Metabolic pathways - Vibrio gazogenes (part 7 of 9)
KEGG pathway vga01100
Organism: Vibrio gazogenes (Prokaryotes > Bacteria > other Gammaproteobacteria > Vibrio)
Projected from a reference pathway through KEGG orthologs, so not all of it need apply to this organism.

Further reactions
  Pyruvate <=> (R)-Lactate. (R)-Lactate + Acceptor <=> Pyruvate + Reduced acceptor (R00297, EC 1.1.99.6). Catalysed by D-lactate dehydrogenase: BSQ33_20435.
  Pyruvate <=> (R)-Lactate. (R)-Lactate + NAD+ <=> Pyruvate + NADH + H+ (R00704, EC 1.1.1.28). Catalysed by D-lactate dehydrogenase: BSQ33_18385.
  Pyruvate <=> L-Cysteine. L-Cysteine + H2O <=> Hydrogen sulfide + Pyruvate + Ammonia (R00782, EC 4.4.1.13). Catalysed by cysteine-S-conjugate beta-lyase: BSQ33_00230.
  L-Cystine <=> Thiocysteine. L-Cystine + H2O <=> Pyruvate + Ammonia + Thiocysteine (R02408, EC 4.4.1.13). Catalysed by cysteine-S-conjugate beta-lyase: BSQ33_00230.
  Pyruvate <=> D-Alanine. D-Alanine + 2-Oxoglutarate <=> Pyruvate + D-Glutamate (R01148, EC 2.6.1.21). Catalysed by D-alanine transaminase: BSQ33_02990.
  D-Alanine <=> D-Alanyl-D-alanine. ATP + 2 D-Alanine <=> ADP + Orthophosphate + D-Alanyl-D-alanine (R01150, EC 6.3.2.4). Catalysed by D-alanine-D-alanine ligase: BSQ33_17420.
  Pyruvate <=> D-Alanine. D-Amino acid + Pyruvate <=> 2-Oxo acid + D-Alanine (R01344, EC 2.6.1.21). Catalysed by D-alanine transaminase: BSQ33_02990.
  Pyruvate <=> Mercaptopyruvate. Mercaptopyruvate + Thioredoxin <=> Hydrogen sulfide + Pyruvate + Thioredoxin disulfide (R03105, EC 2.8.1.2). Catalysed by thiosulfate/3-mercaptopyruvate sulfurtransferase: BSQ33_17570.
  L-Cysteine <=> D-Cysteine (R00903, EC 5.1.1.10). Catalysed by amino-acid racemase: BSQ33_20190.
  L-Cysteine + [Enzyme]-cysteine <=> [Enzyme]-S-sulfanylcysteine. [Enzyme]-cysteine + L-Cysteine <=> [Enzyme]-S-sulfanylcysteine + L-Alanine (R07460, EC 2.8.1.7). Catalysed by cysteine desulfurase: BSQ33_12570.
  Methylglyoxal <=> Hydroxyacetone. Methylglyoxal + NADPH + H+ <=> Hydroxyacetone + NADP+ (R02528, EC 1.1.1.-). Catalysed by NADP-dependent alcohol dehydrogenase: BSQ33_15985.
  Phosphoenolpyruvate <=> Pyruvate. Nucleoside triphosphate + Pyruvate <=> NDP + Phosphoenolpyruvate (R02320, EC 2.7.1.40). Catalysed by pyruvate kinase: BSQ33_06125, BSQ33_14270.
  Oxaloacetate <=> L-Aspartate. L-Aspartate + H2O + Oxygen <=> Oxaloacetate + Ammonia + Hydrogen peroxide (R00357, EC 1.4.3.16). Catalysed by L-aspartate oxidase: BSQ33_11300.
  Oxaloacetate <=> Pyruvate. Oxaloacetate + 2 Sodium cation <=> Pyruvate + CO2 + 2 Sodium cation (R12212, EC 7.2.4.2). Catalysed by oxaloacetate decarboxylase (Na+ extruding) subunit alpha: BSQ33_05495; oxaloacetate decarboxylase (Na+ extruding) subunit gamma: BSQ33_05500; carboxybiotin decarboxylase: BSQ33_05490.
  L-Threonine O-3-phosphate <=> D-1-Aminopropan-2-ol O-phosphate. L-Threonine O-3-phosphate <=> D-1-Aminopropan-2-ol O-phosphate + CO2 (R06530, EC 4.1.1.81). Catalysed by threonine-phosphate decarboxylase: BSQ33_01995.
  Glyoxylate <=> Glycolate. Glycolate + NAD+ <=> Glyoxylate + NADH + H+ (R00717, EC 1.1.1.29). Catalysed by glycerate dehydrogenase: BSQ33_11045.
  2-Oxoglutarate <=> Succinyl-CoA. 2-Oxoglutarate + CoA + NAD+ <=> Succinyl-CoA + CO2 + NADH + H+ (R08549, EC 1.2.1.105). Catalysed by 2-oxoglutarate dehydrogenase E1 component: BSQ33_03915; dihydrolipoyl dehydrogenase: BSQ33_11580; 2-oxoglutarate dehydrogenase E2 component (dihydrolipoamide succinyltransferase): BSQ33_03910.
  D-Glutamate <=> D-Glutamine. D-Glutamine + H2O <=> D-Glutamate + Ammonia (R01579, EC 3.5.1.2). Catalysed by glutaminase: BSQ33_06365.
  L-Glutamine <=> D-Glutamine (R00579, EC 5.1.1.10). Catalysed by amino-acid racemase: BSQ33_20190.
  Long-chain acyl-[acyl-carrier protein] <=> 5'-Methylthioadenosine. Acyl-[acyl-carrier protein] + S-Adenosyl-L-methionine <=> Acyl-carrier protein + 5'-Methylthioadenosine + N-Acyl-L-homoserine lactone (R08940, EC 2.3.1.184). Catalysed by acyl homoserine lactone synthase: BSQ33_14825.
  2-Methylprop-2-enoyl-CoA <=> (S)-3-Hydroxyisobutyryl-CoA. 2-Methylprop-2-enoyl-CoA + H2O <=> (S)-3-Hydroxyisobutyryl-CoA (R04224, EC 4.2.1.17). Catalysed by 3-hydroxyacyl-CoA dehydrogenase / enoyl-CoA hydratase / 3-hydroxybutyryl-CoA epimerase: BSQ33_14030; 3-hydroxyacyl-CoA dehydrogenase / enoyl-CoA hydratase / 3-hydroxybutyryl-CoA epimerase / enoyl-CoA isomerase: BSQ33_08730.
  (S)-3-Hydroxyisobutyrate <=> (S)-Methylmalonate semialdehyde. (S)-3-Hydroxyisobutyrate + NAD+ <=> (S)-Methylmalonate semialdehyde + NADH + H+ (R05066, EC 1.1.1.31). Catalysed by 3-hydroxyisobutyrate dehydrogenase: BSQ33_03030.
  (S)-Methylmalonate semialdehyde <=> L-3-Aminoisobutanoate. L-3-Aminoisobutanoate + 2-Oxoglutarate <=> (S)-Methylmalonate semialdehyde + L-Glutamate (R04188, EC 2.6.1.22). Catalysed by 4-aminobutyrate aminotransferase / (S)-3-amino-2-methylpropionate transaminase / 5-aminovalerate transaminase: BSQ33_11210.
  (9Z,12Z,15Z)-Octadecatrienoic acid <=> Phosphatidylcholine. Phosphatidylcholine + H2O <=> 1-Acyl-sn-glycero-3-phosphocholine + (9Z,12Z,15Z)-Octadecatrienoic acid (R07859, EC 3.1.1.4). Catalysed by phospholipase A1/A2: BSQ33_06840.
  (9Z,12Z,15Z)-Octadecatrienoic acid <=> Phosphatidylcholine. Phosphatidylcholine + H2O <=> 2-Acyl-sn-glycero-3-phosphocholine + (9Z,12Z,15Z)-Octadecatrienoic acid (R07860, EC 3.1.1.32). Catalysed by phospholipase A1/A2: BSQ33_06840.
  D-Phenylalanine <=> Phenylpyruvate. D-Phenylalanine + 2-Oxoglutarate <=> Phenylpyruvate + D-Glutamate (R01582, EC 2.6.1.21). Catalysed by D-alanine transaminase: BSQ33_02990.
  2-Phenylacetamide <=> Phenylacetic acid. 2-Phenylacetamide + H2O <=> Phenylacetic acid + Ammonia (R02540, EC 3.5.1.4). Catalysed by amidase: BSQ33_18185.
  L-Phenylalanine <=> N-Acetyl-L-phenylalanine. Acetyl-CoA + L-Phenylalanine <=> CoA + N-Acetyl-L-phenylalanine (R00693, EC 2.3.1.53). Catalysed by L-phenylalanine/L-methionine N-acetyltransferase: BSQ33_18565.
  L-Phenylalanine <=> 2-Phenylacetamide. L-Phenylalanine + Oxygen <=> 2-Phenylacetamide + CO2 (R00698, EC 1.11.1.21). Catalysed by catalase-peroxidase: BSQ33_13360.
  Mandelonitrile <=> Prunasin. Prunasin + H2O <=> Mandelonitrile + D-Glucose (R02558, EC 3.2.1.21). Catalysed by beta-glucosidase: BSQ33_18760; beta-glucosidase: BSQ33_16580.
  Prunasin <=> Amygdalin. Prunasin + D-Glucose <=> Amygdalin + H2O (R02985, EC 3.2.1.21). Catalysed by beta-glucosidase: BSQ33_18760; beta-glucosidase: BSQ33_16580.
  Quercetin <=> Isoquercitrin. Isoquercitrin + H2O <=> Quercetin + beta-D-Glucose (R13065, EC 3.2.1.21). Catalysed by beta-glucosidase: BSQ33_18760; beta-glucosidase: BSQ33_16580.
  4-Coumaryl alcohol <=> p-Hydroxyphenyl lignin (R04007, EC 1.11.1.21). Catalysed by catalase-peroxidase: BSQ33_13360.
  Coniferyl alcohol <=> Guaiacyl lignin (R02596, EC 1.11.1.21). Catalysed by catalase-peroxidase: BSQ33_13360.
  Sinapyl alcohol <=> Syringyl lignin (R03919, EC 1.11.1.21). Catalysed by catalase-peroxidase: BSQ33_13360.
  Itaconate <=> Itaconyl-CoA. ATP + Itaconate + CoA <=> ADP + Orthophosphate + Itaconyl-CoA (R02404, EC 6.2.1.5). Catalysed by succinyl-CoA synthetase alpha subunit: BSQ33_03900; succinyl-CoA synthetase beta subunit: BSQ33_03905.
  Glycerone phosphate <=> Methylglyoxal. Glycerone phosphate <=> Methylglyoxal + Orthophosphate (R01016, EC 4.2.3.3). Catalysed by methylglyoxal synthase: BSQ33_16850.
  D-Ribulose 5-phosphate <=> D-Ribulose. ATP + D-Ribulose <=> ADP + D-Ribulose 5-phosphate (R01526, EC 2.7.1.16). Catalysed by L-ribulokinase: BSQ33_08380.
  GTP <=> GMP. GTP + H2O <=> GMP + Diphosphate (R00426, EC 3.6.1.9). Catalysed by nucleoside triphosphate diphosphatase: BSQ33_11375.
  GTP <=> Guanosine 3'-diphosphate 5'-triphosphate. ATP + GTP <=> AMP + Guanosine 3'-diphosphate 5'-triphosphate (R00429, EC 2.7.6.5). Catalysed by GTP pyrophosphokinase: BSQ33_11370; GTP diphosphokinase / guanosine-3',5'-bis(diphosphate) 3'-diphosphatase: BSQ33_09990; GTP pyrophosphokinase: BSQ33_20110.
  Guanosine 3'-diphosphate 5'-triphosphate <=> Guanosine 3',5'-bis(diphosphate). Guanosine 3'-diphosphate 5'-triphosphate + H2O <=> Guanosine 3',5'-bis(diphosphate) + Orthophosphate (R03409, EC 3.6.1.11, 3.6.1.40). Catalysed by exopolyphosphatase / guanosine-5'-triphosphate,3'-diphosphate pyrophosphatase: BSQ33_07375, BSQ33_12475.
  Guanosine 3',5'-bis(diphosphate) <=> GDP. Guanosine 3',5'-bis(diphosphate) + H2O <=> GDP + Diphosphate (R00336, EC 3.1.7.2). Catalysed by GTP diphosphokinase / guanosine-3',5'-bis(diphosphate) 3'-diphosphatase: BSQ33_09990.
  GDP <=> GTP. GTP + Pyruvate <=> GDP + Phosphoenolpyruvate (R00430, EC 2.7.1.40). Catalysed by pyruvate kinase: BSQ33_06125, BSQ33_14270.
  GTP <=> 3',5'-Cyclic GMP. GTP <=> 3',5'-Cyclic GMP + Diphosphate (R00434, EC 4.6.1.1). Catalysed by adenylate cyclase, class 1: BSQ33_08245.
  GMP <=> Guanosine. ATP + Guanosine <=> ADP + GMP (R01228, EC 2.7.1.73). Catalysed by inosine kinase: BSQ33_02665.
  Guanine <=> GMP. GMP + Diphosphate <=> Guanine + 5-Phospho-alpha-D-ribose 1-diphosphate (R01229, EC 2.4.2.22, 2.4.2.8). Catalysed by hypoxanthine phosphoribosyltransferase: BSQ33_11590; xanthine phosphoribosyltransferase: BSQ33_04845.
  Xanthine <=> Xanthosine 5'-phosphate. Xanthosine 5'-phosphate + Diphosphate <=> Xanthine + 5-Phospho-alpha-D-ribose 1-diphosphate (R02142, EC 2.4.2.22, 2.4.2.8). Catalysed by hypoxanthine phosphoribosyltransferase: BSQ33_11590; xanthine phosphoribosyltransferase: BSQ33_04845.
  Xanthosine 5'-phosphate <=> Xanthosine. Xanthosine 5'-phosphate + H2O <=> Xanthosine + Orthophosphate (R02719, EC 3.1.3.5). Catalysed by 5'-nucleotidase: BSQ33_17460, BSQ33_21235; 5'/3'-nucleotidase: BSQ33_05695; 5'-nucleotidase / UDP-sugar diphosphatase: ushA.
  Xanthosine <=> Xanthine. Xanthosine + Orthophosphate <=> Xanthine + alpha-D-Ribose 1-phosphate (R02297, EC 2.4.2.1). Catalysed by purine-nucleoside phosphorylase: BSQ33_05085.
  dGTP <=> dGMP. dGTP + H2O <=> dGMP + Diphosphate (R01855, EC 3.6.1.-). Catalysed by XTP/dITP diphosphohydrolase: BSQ33_06355.
  dGTP <=> Deoxyguanosine. dGTP + H2O <=> Deoxyguanosine + Triphosphate (R01856, EC 3.1.5.1). Catalysed by dGTPase: BSQ33_12890.
  Deoxyguanosine <=> dGMP. dGMP + H2O <=> Deoxyguanosine + Orthophosphate (R01968, EC 3.1.3.5, 3.1.3.89). Catalysed by 5'-nucleotidase: BSQ33_17460, BSQ33_21235; 5'/3'-nucleotidase: BSQ33_05695; 5'-deoxynucleotidase: BSQ33_03440; 5'-nucleotidase / UDP-sugar diphosphatase: ushA.
  Deoxyguanosine <=> Guanine. Deoxyguanosine + Orthophosphate <=> Guanine + 2-Deoxy-D-ribose 1-phosphate (R01969, EC 2.4.2.1). Catalysed by purine-nucleoside phosphorylase: BSQ33_05085.
  GTP <=> dGTP. GTP + Formate <=> dGTP + CO2 + H2O (R11633, EC 1.1.98.6). Catalysed by ribonucleoside-triphosphate reductase (formate): BSQ33_17120.
  Dihydrofolate <=> Folate. Dihydrofolate + NAD+ <=> Folate + NADH + H+ (R02235, EC 1.5.1.3). Catalysed by dihydrofolate reductase: BSQ33_06485.
  Folate <=> Tetrahydrofolate. Tetrahydrofolate + 2 NAD+ <=> Folate + 2 NADH + 2 H+ (R00937, EC 1.5.1.3). Catalysed by dihydrofolate reductase: BSQ33_06485.
  Tetrahydrofolate <=> 10-Formyltetrahydrofolate. 10-Formyltetrahydrofolate + H2O <=> Formate + Tetrahydrofolate (R00944, EC 3.5.1.10). Catalysed by formyltetrahydrofolate deformylase: BSQ33_01895, BSQ33_14550.
  Folinic acid <=> 5,10-Methenyltetrahydrofolate. ATP + Folinic acid + H+ <=> ADP + Orthophosphate + 5,10-Methenyltetrahydrofolate (R02301, EC 6.3.3.2). Catalysed by 5-formyltetrahydrofolate cyclo-ligase: BSQ33_11245.
  Tetrahydrofolate <=> 10-Formyltetrahydrofolate. L-Methionyl-tRNA + 10-Formyltetrahydrofolate <=> Tetrahydrofolate + N-Formylmethionyl-tRNA (R03940, EC 2.1.2.9). Catalysed by methionyl-tRNA formyltransferase: BSQ33_09135.
  Tetrahydrofolate <=> 5,10-Methenyltetrahydrofolate. 5'-Phosphoribosylglycinamide + 5,10-Methenyltetrahydrofolate + H2O <=> 5'-Phosphoribosyl-N-formylglycinamide + Tetrahydrofolate (R04326, EC 2.1.2.2). Catalysed by phosphoribosylglycinamide formyltransferase 1: BSQ33_04615.
  Folate <=> Tetrahydrofolate. Tetrahydrofolate + 2 NADP+ <=> Folate + 2 NADPH + 2 H+ (R00940, EC 1.5.1.3). Catalysed by dihydrofolate reductase: BSQ33_06485.
  Dihydrofolate <=> Folate. Dihydrofolate + NADP+ <=> Folate + NADPH + H+ (R02236, EC 1.5.1.3). Catalysed by dihydrofolate reductase: BSQ33_06485.
  L-Methionine <=> Methanethiol. O-Acetyl-L-homoserine + Methanethiol <=> L-Methionine + Acetate (R00651, EC 2.5.1.49). Catalysed by O-acetylhomoserine (thiol)-lyase: BSQ33_19035.
  Thiosulfate <=> Sulfite. Thiosulfate + Cyanide ion <=> Sulfite + Thiocyanate (R01931, EC 2.8.1.1). Catalysed by thiosulfate/3-mercaptopyruvate sulfurtransferase: BSQ33_17570; thiosulfate sulfurtransferase: BSQ33_08100.
  P1,P4-Bis(5'-adenosyl)tetraphosphate <=> ADP. P1,P4-Bis(5'-adenosyl)tetraphosphate + H2O <=> 2 ADP (R00125, EC 3.6.1.41). Catalysed by bis(5'-nucleosyl)-tetraphosphatase (symmetrical): BSQ33_06480.
  AMP <=> Adenine. AMP + H2O <=> Adenine + D-Ribose 5-phosphate (R00182, EC 3.2.2.4). Catalysed by pyrimidine/purine-5'-nucleotide nucleosidase: BSQ33_13490.
  Adenosine <=> Adenine. Adenosine + Orthophosphate <=> Adenine + alpha-D-Ribose 1-phosphate (R01561, EC 2.4.2.1). Catalysed by purine-nucleoside phosphorylase: BSQ33_05085; purine-nucleoside/S-methyl-5'-thioadenosine phosphorylase / adenosine deaminase: BSQ33_12280.
  AMP <=> Adenine. AMP + Diphosphate <=> Adenine + 5-Phospho-alpha-D-ribose 1-diphosphate (R00190, EC 2.4.2.7). Catalysed by adenine phosphoribosyltransferase: BSQ33_14050.
  ATP <=> AMP. ATP + H2O <=> AMP + Diphosphate (R00087, EC 3.6.1.9). Catalysed by nucleoside triphosphate diphosphatase: BSQ33_11375.
  ATP <=> 3',5'-Cyclic AMP. ATP <=> 3',5'-Cyclic AMP + Diphosphate (R00089, EC 4.6.1.1). Catalysed by adenylate cyclase, class 1: BSQ33_08245.
  3',5'-Cyclic AMP <=> AMP. 3',5'-Cyclic AMP + H2O <=> AMP (R00191, EC 3.1.4.53). Catalysed by 3',5'-cyclic-AMP phosphodiesterase: BSQ33_11445, BSQ33_13195, BSQ33_15540.
  dATP <=> dADP. dATP + Pyruvate <=> dADP + Phosphoenolpyruvate (R01138, EC 2.7.1.40). Catalysed by pyruvate kinase: BSQ33_06125, BSQ33_14270.
  dADP <=> dAMP. ATP + dAMP <=> ADP + dADP (R01547, EC 2.7.4.3). Catalysed by adenylate kinase: BSQ33_13775.
  dAMP <=> Deoxyadenosine. dAMP + H2O <=> Deoxyadenosine + Orthophosphate (R02088, EC 3.1.3.5, 3.1.3.89). Catalysed by 5'-nucleotidase: BSQ33_17460, BSQ33_21235; 5'/3'-nucleotidase: BSQ33_05695; 5'-deoxynucleotidase: BSQ33_03440; 5'-nucleotidase / UDP-sugar diphosphatase: ushA.
  Deoxyadenosine <=> Adenine. Deoxyadenosine + Orthophosphate <=> Adenine + 2-Deoxy-D-ribose 1-phosphate (R02557, EC 2.4.2.1). Catalysed by purine-nucleoside phosphorylase: BSQ33_05085.
  ATP <=> dATP. ATP + Formate <=> dATP + CO2 + H2O (R11634, EC 1.1.98.6). Catalysed by ribonucleoside-triphosphate reductase (formate): BSQ33_17120.
  L-Methionine <=> L-Methionine S-oxide. L-Methionine + Thioredoxin disulfide + H2O <=> L-Methionine S-oxide + Thioredoxin (R02025, EC 1.8.4.14). Catalysed by L-methionine (R)-S-oxide reductase: BSQ33_00745.
  Cob(I)yrinate a,c diamide <=> Adenosyl cobyrinate a,c diamide. Cob(I)yrinate a,c diamide + ATP <=> Adenosyl cobyrinate a,c diamide + Triphosphate (R05220, EC 2.5.1.17). Catalysed by cob(I)alamin adenosyltransferase: BSQ33_14010.
  1-(5'-Phosphoribosyl)-5-amino-4-imidazolecarboxamide <=> 5-Amino-4-imidazolecarboxyamide. 1-(5'-Phosphoribosyl)-5-amino-4-imidazolecarboxamide + Diphosphate <=> 5-Amino-4-imidazolecarboxyamide + 5-Phospho-alpha-D-ribose 1-diphosphate (R04378, EC 2.4.2.7). Catalysed by adenine phosphoribosyltransferase: BSQ33_14050.
  IMP <=> Inosine. ATP + Inosine <=> ADP + IMP (R01131, EC 2.7.1.73). Catalysed by inosine kinase: BSQ33_02665.
  Hypoxanthine <=> Adenine. Adenine + H2O <=> Hypoxanthine + Ammonia (R01244, EC 3.5.4.2). Catalysed by adenine deaminase: BSQ33_05025.
  Hypoxanthine <=> Deoxyinosine. Deoxyinosine + Orthophosphate <=> Hypoxanthine + 2-Deoxy-D-ribose 1-phosphate (R02748, EC 2.4.2.1). Catalysed by purine-nucleoside phosphorylase: BSQ33_05085.
  IMP <=> Hypoxanthine. IMP + Diphosphate <=> Hypoxanthine + 5-Phospho-alpha-D-ribose 1-diphosphate (R01132, EC 2.4.2.8). Catalysed by hypoxanthine phosphoribosyltransferase: BSQ33_11590.
  IMP <=> GMP. IMP + Ammonia + NADP+ <=> GMP + NADPH + H+ (R01134, EC 1.7.1.7). Catalysed by GMP reductase: BSQ33_21210.
  Dimethylallyl diphosphate <=> tRNA containing 6-isopentenyladenosine. Dimethylallyl diphosphate + tRNA adenine <=> Diphosphate + tRNA containing 6-isopentenyladenosine (R01122, EC 2.5.1.75). Catalysed by tRNA dimethylallyltransferase: BSQ33_07130.
  3-Methyl-2-oxobutanoic acid <=> L-Valine. L-Valine + Pyruvate <=> 3-Methyl-2-oxobutanoic acid + L-Alanine (R01215, EC 2.6.1.66). Catalysed by valine--pyruvate aminotransferase: BSQ33_08970; alanine-synthesizing transaminase: BSQ33_03400.
  2-Oxobutanoate <=> Propanoyl-CoA. 2-Oxobutanoate + CoA <=> Propanoyl-CoA + Formate (R06987, EC 2.3.1.54). Catalysed by formate C-acetyltransferase: BSQ33_15085.
  alpha-D-Glucose <=> D-Fructose (R00878, EC 5.3.1.5). Catalysed by xylose isomerase: BSQ33_18130.
  D-Fructose <=> D-Fructose 6-phosphate. ATP + D-Fructose <=> ADP + D-Fructose 6-phosphate (R00760, EC 2.7.1.4). Catalysed by fructokinase: BSQ33_02885, BSQ33_20540.
  D-Fructose 1-phosphate <=> Glycerone phosphate. D-Fructose 1-phosphate <=> Glycerone phosphate + D-Glyceraldehyde (R02568, EC 4.1.2.13). Catalysed by fructose-bisphosphate aldolase, class II: BSQ33_06140, BSQ33_13145.
  D-Fructose 1-phosphate <=> D-Fructose 1,6-bisphosphate. ATP + D-Fructose 1-phosphate <=> ADP + D-Fructose 1,6-bisphosphate (R13203, EC 2.7.1.56). Catalysed by 1-phosphofructokinase: BSQ33_18040.
  D-Fructose <=> D-Fructose 1-phosphate. Protein N(pi)-phospho-L-histidine + D-Fructose <=> Protein histidine + D-Fructose 1-phosphate (R03232, EC 2.7.1.202). Catalysed by fructose PTS system EIIA component: BSQ33_18275, BSQ33_18280; fructose PTS system EIIB component: BSQ33_12940, BSQ33_18270; fructose PTS system EIIBC or EIIC component: BSQ33_18045, BSQ33_18265.
  alpha-D-Glucose <=> beta-D-Glucose (R01602, EC 5.1.3.3). Catalysed by aldose 1-epimerase: galM.
  beta-D-Glucose <=> beta-D-Glucose 6-phosphate. ATP + beta-D-Glucose <=> ADP + beta-D-Glucose 6-phosphate (R01600, EC 2.7.1.2). Catalysed by glucokinase: BSQ33_01985.
  alpha-D-Glucose 6-phosphate <=> alpha-D-Glucose. Protein N(pi)-phospho-L-histidine + D-Glucose <=> Protein histidine + alpha-D-Glucose 6-phosphate (R02738, EC 2.7.1.199). Catalysed by sugar PTS system EIIA component: BSQ33_13680; glucose PTS system EIICB or EIICBA component: BSQ33_14250; maltose/glucose PTS system EIICB component: BSQ33_06095.
  CTP <=> CMP. CTP + H2O <=> CMP + Diphosphate (R00515, EC 3.6.1.9, 3.6.1.-). Catalysed by nucleoside triphosphate diphosphatase: BSQ33_11375; nucleoside triphosphate pyrophosphatase: BSQ33_06660.
  CMP <=> Cytosine. CMP + H2O <=> Cytosine + D-Ribose 5-phosphate (R00510, EC 3.2.2.10). Catalysed by pyrimidine/purine-5'-nucleotide nucleosidase: BSQ33_13490.
  CMP <=> Cytidine. CMP + H2O <=> Cytidine + Orthophosphate (R00511, EC 3.1.3.5, 3.1.3.-). Catalysed by 5'-nucleotidase: BSQ33_17460, BSQ33_21235; 5'/3'-nucleotidase: BSQ33_05695; pyrimidine 5'-nucleotidase: BSQ33_17535; 5'-nucleotidase / UDP-sugar diphosphatase: ushA.
  Cytidine <=> Uridine. Cytidine + H2O <=> Uridine + Ammonia (R01878, EC 3.5.4.5). Catalysed by cytidine deaminase: BSQ33_02375.
  Uracil <=> Cytosine. Cytosine + H2O <=> Uracil + Ammonia (R00974, EC 3.5.4.1). Catalysed by cytosine/creatinine deaminase: BSQ33_01945.
  CMP <=> Cytidine. ATP + Cytidine <=> ADP + CMP (R00513, EC 2.7.1.48). Catalysed by uridine kinase: BSQ33_14000.
  CMP <=> Cytidine. UTP + Cytidine <=> UDP + CMP (R00516). Catalysed by uridine kinase: BSQ33_14000.
  CMP <=> Cytidine. GTP + Cytidine <=> GDP + CMP (R00517, EC 2.7.1.48). Catalysed by uridine kinase: BSQ33_14000.
  CMP <=> Cytidine. dATP + Cytidine <=> dADP + CMP (R01548). Catalysed by uridine kinase: BSQ33_14000.
  CMP <=> Cytidine. dGTP + Cytidine <=> dGDP + CMP (R02091). Catalysed by uridine kinase: BSQ33_14000.
  CMP <=> Cytidine. dCTP + Cytidine <=> dCDP + CMP (R02371). Catalysed by uridine kinase: BSQ33_14000.
  CMP <=> Cytidine. dUTP + Cytidine <=> dUDP + CMP (R02372). Catalysed by uridine kinase: BSQ33_14000.
  CDP <=> CMP. ATP + CMP <=> ADP + CDP (R00512, EC 2.7.4.25). Catalysed by CMP/dCMP kinase: BSQ33_14840.
  dUDP <=> dUMP. ATP + dUMP <=> ADP + dUDP (R02098, EC 2.7.4.9). Catalysed by dTMP kinase: BSQ33_14235.
  dUMP <=> dCMP. dCMP + H2O <=> dUMP + Ammonia (R01663, EC 3.5.4.12). Catalysed by dCMP deaminase: BSQ33_16055.
  dUTP <=> UTP. UTP + Formate <=> dUTP + CO2 + H2O (R11635, EC 1.1.98.6). Catalysed by ribonucleoside-triphosphate reductase (formate): BSQ33_17120.
  CTP <=> dCTP. CTP + Formate <=> dCTP + CO2 + H2O (R11636, EC 1.1.98.6). Catalysed by ribonucleoside-triphosphate reductase (formate): BSQ33_17120.
  Glutaconyl-1-CoA <=> Crotonoyl-CoA. Glutaconyl-1-CoA <=> Crotonoyl-CoA + CO2 (R03028, EC 1.3.8.6, 7.2.4.5). Catalysed by carboxybiotin decarboxylase: BSQ33_05490.
  D-Lysine <=> 6-Amino-2-oxohexanoate. D-Lysine + 2-Oxo acid <=> 6-Amino-2-oxohexanoate + D-Amino acid (R02851, EC 2.6.1.21). Catalysed by D-alanine transaminase: BSQ33_02990.
  L-Serine <=> D-Serine (R00589, EC 5.1.1.10). Catalysed by amino-acid racemase: BSQ33_20190.
  D-Serine <=> Pyruvate. D-Serine <=> Pyruvate + Ammonia (R00221, EC 4.3.1.18). Catalysed by D-serine dehydratase: BSQ33_03750.
  L-Serine <=> Dehydroalanine. L-Serine <=> Dehydroalanine + H2O (R00590, EC 4.3.1.17). Catalysed by L-serine dehydratase: BSQ33_01545, BSQ33_01890.
  L-Serine <=> 5,10-Methylenetetrahydromethanopterin. L-Serine + 5,6,7,8-Tetrahydromethanopterin <=> 5,10-Methylenetetrahydromethanopterin + Glycine + H2O (R09099, EC 2.1.2.1). Catalysed by glycine hydroxymethyltransferase: glyA.
  Chitobiose <=> N-Acetyl-D-glucosamine. Chitobiose + H2O <=> 2 N-Acetyl-D-glucosamine (R00022, EC 3.2.1.52). Catalysed by beta-N-acetylhexosaminidase: BSQ33_12190.
  Uroporphyrinogen I <=> Coproporphyrinogen I. Uroporphyrinogen I <=> Coproporphyrinogen I + 4 CO2 (R04972, EC 4.1.1.37). Catalysed by uroporphyrinogen decarboxylase: BSQ33_07230.
  Heme <=> Heme O. Heme + H2O + trans,trans-Farnesyl diphosphate <=> Heme O + Diphosphate (R07411, EC 2.5.1.141). Catalysed by heme o synthase: BSQ33_20415.
  Hydroxyproline <=> L-1-Pyrroline-3-hydroxy-5-carboxylate. Hydroxyproline + NAD+ <=> L-1-Pyrroline-3-hydroxy-5-carboxylate + NADH + H+ (R03291, EC 1.5.1.2). Catalysed by pyrroline-5-carboxylate reductase: BSQ33_00375, BSQ33_06200.
  Hydroxyproline <=> L-1-Pyrroline-3-hydroxy-5-carboxylate. Hydroxyproline + NADP+ <=> L-1-Pyrroline-3-hydroxy-5-carboxylate + NADPH + H+ (R03293, EC 1.5.1.2). Catalysed by pyrroline-5-carboxylate reductase: BSQ33_00375, BSQ33_06200.
  alpha-D-Ribose 1-phosphate <=> D-Ribose 5-phosphate (R01057, EC 5.4.2.2). Catalysed by phosphoglucomutase: BSQ33_03965.
  UMP <=> UTP. UTP + H2O <=> UMP + Diphosphate (R00662, EC 3.6.1.9, 3.6.1.-). Catalysed by nucleoside triphosphate diphosphatase: BSQ33_11375; nucleoside triphosphate pyrophosphatase: BSQ33_06660.
  UMP <=> Uridine. UMP + H2O <=> Uridine + Orthophosphate (R00963, EC 3.1.3.5, 3.1.3.-). Catalysed by 5'-nucleotidase: BSQ33_17460, BSQ33_21235; 5'/3'-nucleotidase: BSQ33_05695; pyrimidine 5'-nucleotidase: BSQ33_17535; 5'-nucleotidase / UDP-sugar diphosphatase: ushA.
  UMP <=> Uracil. UMP + Diphosphate <=> Uracil + 5-Phospho-alpha-D-ribose 1-diphosphate (R00966, EC 2.4.2.9). Catalysed by uracil phosphoribosyltransferase: BSQ33_04605.
  UMP <=> Uridine. UTP + Uridine <=> UDP + UMP (R00967). Catalysed by uridine kinase: BSQ33_14000.
  UMP <=> Uridine. GTP + Uridine <=> GDP + UMP (R00968, EC 2.7.1.48). Catalysed by uridine kinase: BSQ33_14000.
  UMP <=> Uridine. ITP + Uridine <=> IDP + UMP (R00970). Catalysed by uridine kinase: BSQ33_14000.
  UMP <=> Uridine. dGTP + Uridine <=> dGDP + UMP (R01880). Catalysed by uridine kinase: BSQ33_14000.
  UMP <=> Uridine. dTTP + Uridine <=> dTDP + UMP (R02097). Catalysed by uridine kinase: BSQ33_14000.
  UMP <=> Uridine. dCTP + Uridine <=> dCDP + UMP (R02327). Catalysed by uridine kinase: BSQ33_14000.
  UMP <=> Uridine. dUTP + Uridine <=> dUDP + UMP (R02332). Catalysed by uridine kinase: BSQ33_14000.
  UMP <=> Uracil. UMP + H2O <=> Uracil + D-Ribose 5-phosphate (R12955, EC 3.2.2.10). Catalysed by pyrimidine/purine-5'-nucleotide nucleosidase: BSQ33_13490.
  Riboflavin <=> FMN. FMN + H2O <=> Riboflavin + Orthophosphate (R00548, EC 3.1.3.102). Catalysed by FMN hydrolase / 5-amino-6-(5-phospho-D-ribitylamino)uracil phosphatase: BSQ33_08210.
  Thiamin diphosphate <=> Thiamin monophosphate. Thiamin diphosphate + H2O <=> Thiamin monophosphate + Orthophosphate (R00615, EC 3.6.1.-). Catalysed by ribosome biogenesis GTPase / thiamine phosphate phosphatase: BSQ33_07185.
  Thiamin diphosphate <=> Thiamin triphosphate. Thiamin diphosphate + ADP <=> Thiamin triphosphate + AMP (R11319, EC 2.7.4.3). Catalysed by adenylate kinase: BSQ33_13775.
  Inositol 1-phosphate <=> myo-Inositol. Inositol 1-phosphate + H2O <=> myo-Inositol + Orthophosphate (R01185, EC 3.1.3.25). Catalysed by myo-inositol-1(or 4)-monophosphatase: BSQ33_12555.
  Menaquinone <=> Menaquinol. Menaquinone + H+ + NADH <=> Menaquinol + NAD+ (R02964, EC 1.6.5.2). Catalysed by NAD(P)H dehydrogenase (quinone): BSQ33_00355, BSQ33_15535, BSQ33_18820; NAD(P)H dehydrogenase (quinone): BSQ33_04275; NAD(P)H dehydrogenase (quinone): BSQ33_02965.
  2-Polyprenyl-6-methoxyphenol <=> 2-Polyprenyl-6-methoxy-1,4-benzoquinone. 2-Polyprenyl-6-methoxyphenol + Oxygen <=> 2-Polyprenyl-6-methoxy-1,4-benzoquinone + H2O (R08773, EC 1.14.13.-). Catalysed by 2-octaprenyl-6-methoxyphenol hydroxylase: BSQ33_11265.
  2-Polyprenyl-6-methoxy-1,4-benzoquinone <=> 2-Polyprenyl-3-methyl-6-methoxy-1,4-benzoquinone. 2-Polyprenyl-6-methoxy-1,4-benzoquinone + S-Adenosyl-L-methionine <=> 2-Polyprenyl-3-methyl-6-methoxy-1,4-benzoquinone + S-Adenosyl-L-homocysteine (R08774). Catalysed by demethylmenaquinone methyltransferase / 2-methoxy-6-polyprenyl-1,4-benzoquinol methylase: BSQ33_08340.
  2-Polyprenyl-3-methyl-6-methoxy-1,4-benzoquinone <=> 2-Polyprenyl-3-methyl-5-hydroxy-6-methoxy-1,4-benzoquinone. 2-Polyprenyl-3-methyl-6-methoxy-1,4-benzoquinone + Reduced acceptor + Oxygen <=> 2-Polyprenyl-3-methyl-5-hydroxy-6-methoxy-1,4-benzoquinone + Acceptor + H2O (R08775, EC 1.14.13.-). Catalysed by 3-demethoxyubiquinol 3-hydroxylase: ubiF.
  Links Ubiquinol and Ubiquinone. 2 Ubiquinol + Oxygen + 4 H+ <=> 2 Ubiquinone + 2 H2O + 4 H+ (R11325, EC 7.1.1.7). Catalysed by cytochrome bd ubiquinol oxidase subunit I: BSQ33_15160; cytochrome bd ubiquinol oxidase subunit II: BSQ33_03145, BSQ33_15165.
  Links Ubiquinol and Ubiquinone. 2 Ubiquinol + Oxygen + 8 H+ <=> 2 Ubiquinone + 2 H2O + 8 H+ (R11335, EC 7.1.1.3). Catalysed by cytochrome o ubiquinol oxidase subunit II: BSQ33_20395; cytochrome o ubiquinol oxidase subunit I: BSQ33_20400.
  L-Aspartate 4-semialdehyde <=> Carboxynorspermidine. 1,3-Diaminopropane + L-Aspartate 4-semialdehyde + NADPH + H+ <=> Carboxynorspermidine + H2O + NADP+ (R09080, EC 1.5.1.43). Catalysed by carboxynorspermidine synthase: BSQ33_00500.
  Carboxynorspermidine <=> Norspermidine. Carboxynorspermidine <=> Norspermidine + CO2 (R09082, EC 4.1.1.96). Catalysed by carboxynorspermidine decarboxylase: BSQ33_00505.
  meso-2,6-Diaminoheptanedioate <=> UDP-N-acetylmuramoyl-L-alanyl-gamma-D-glutamyl-meso-2,6-diaminopimelate. ATP + UDP-N-acetylmuramoyl-L-alanyl-D-glutamate + meso-2,6-Diaminoheptanedioate <=> ADP + Orthophosphate + UDP-N-acetylmuramoyl-L-alanyl-gamma-D-glutamyl-meso-2,6-diaminopimelate (R02788, EC 6.3.2.13). Catalysed by UDP-N-acetylmuramoyl-L-alanyl-D-glutamate--2,6-diaminopimelate ligase: BSQ33_05315.
